MD2 (SystemsBioinformatics/pub-data): Glycolate metabolism
Organism: Pseudomonas putida KT2440
3 reactions and 5 genes.

1. Glycolate oxidase, EC 1.1.3.15
   Glycolate + O2 → Glyoxylate + Hydrogen peroxide  (cytosol)
   Genes: PP_3746 and PP_3747 and PP_3745

2. Hydroxypyruvate isomerase, EC 5.3.1.22
   Hydroxypyruvate ⇌ 2-Hydroxy-3-oxopropanoate  (cytosol)
   Genes: PP_4298

3. Tartronate semialdehyde reductase, EC 1.1.1.-, 1.1.1.60
   2-Hydroxy-3-oxopropanoate + H+ + NADH ⇌ (R)-Glycerate + NAD+  (cytosol)
   Genes: PP_4299

Genes: PP_3746, PP_3747, PP_3745, PP_4298, PP_4299